Streptomycin biosynthesis - Rhizobium sp. N731
KEGG pathway rhx00521
Organism: Rhizobium sp. N731 (Prokaryotes > Bacteria > Alphaproteobacteria > Rhizobium)
Derived from the reference map by orthology, which does not show that the pathway is active here.
Class: Metabolism > Biosynthesis of other secondary metabolites

## dTDP-L-Rha biosynthesis, Glc-1P => dTDP-L-Rha (module M00793, partly present)
1) D-Glucose 1-phosphate => dTDP-glucose. dTTP + D-Glucose 1-phosphate <=> Diphosphate + dTDP-glucose (R02328, EC 2.7.7.24). Catalysed by glucose-1-phosphate thymidylyltransferase: rmlA (AMK02_CH00788).
2) dTDP-glucose => dTDP-4-oxo-6-deoxy-D-glucose. dTDP-glucose <=> dTDP-4-oxo-6-deoxy-D-glucose + H2O (R06513, EC 4.2.1.46). Catalysed by dTDP-glucose 4,6-dehydratase: rfbB (AMK02_CH00808).
3) dTDP-4-oxo-6-deoxy-D-glucose <=> dTDP-4-dehydro-beta-L-rhamnose (R06514, EC 5.1.3.13). Catalysed by dTDP-4-dehydrorhamnose 3,5-epimerase: rfbC (AMK02_CH00237).
4) dTDP-4-dehydro-beta-L-rhamnose => dTDP-L-rhamnose. Reaction R02777. No gene is listed for this step.

## Further reactions
- D-Glucose 1-phosphate <=> D-Glucose 6-phosphate (R08639, EC 5.4.2.2). Catalysed by phosphoglucomutase: pgm (AMK02_CH03712).
- D-Glucose 6-phosphate <=> 1D-myo-Inositol 3-phosphate (R07324, EC 5.5.1.4). Catalysed by myo-inositol-1-phosphate synthase: AMK02_CH02830.
- 1D-myo-Inositol 3-phosphate => myo-Inositol. 1D-myo-Inositol 3-phosphate + H2O <=> myo-Inositol + Orthophosphate (R01187, EC 3.1.3.25). Catalysed by myo-inositol-1(or 4)-monophosphatase: AMK02_CH00881, AMK02_CH02185, suhB-1 (AMK02_CH03627), suhB-2 (AMK02_PA00106), AMK02_PA00115.
- myo-Inositol => 2,4,6/3,5-Pentahydroxycyclohexanone. myo-Inositol + NAD+ <=> 2,4,6/3,5-Pentahydroxycyclohexanone + NADH + H+ (R01183, EC 1.1.1.18). Catalysed by myo-inositol 2-dehydrogenase / D-chiro-inositol 1-dehydrogenase: idhA (AMK02_CH03261), iolG (AMK02_PB00254).
- D-Glucose => D-Glucose 6-phosphate. ATP + D-Glucose <=> ADP + D-Glucose 6-phosphate (R00299, EC 2.7.1.2). Catalysed by glucokinase: glk (AMK02_CH00179).
